Arginine and proline metabolism in Staphylococcus aureus subsp. aureus COL
Subsystem of Staphylococcus aureus subsp. aureus COL (ModelSEED/ProjectNotebooks), a genome-scale metabolic model of Staphylococcus aureus subsp. aureus COL. It holds 22 reactions and 20 genes.
The model file names no subsystems; reactions are grouped by the subsystem or pathway that their identifiers have in BiGG, VMH, KEGG or MetaCyc, so a group may be only a fragment of its pathway.

- N-Acetylornithine + 2-Oxoglutarate <=> 2-Acetamido-5-oxopentanoate + L-Glutamate in the cytosol. N2-Acetyl-L-ornithine:2-oxoglutarate aminotransferase (EC 2.6.1.11), encoded by peg_1112.
- N-Acetylornithine + L-Glutamate <=> Ornithine + N-Acetyl-L-glutamate in the cytosol. N2-Acetyl-L-ornithine:L-glutamate N-acetyltransferase (EC 2.3.1.35), encoded by peg_634.
- L-Arginine + H2O <=> Ornithine + Urea in the cytosol. L-Arginine amidinohydrolase (EC 3.5.3.1), encoded by peg_2158.
- Ornithine + Carbamoylphosphate => 2 H+ + Citrulline + Phosphate in the cytosol. Carbamoyl-phosphate:L-ornithine carbamoyltransferase (EC 2.1.3.3), encoded by peg_2087 or peg_1548.
- Ornithine + H+ => CO2 + Putrescine in the cytosol. L-Ornithine carboxy-lyase (EC 4.1.1.17), encoded by GAP.
- Ornithine => L-Proline + NH3 + H+ in the cytosol. L-Ornithine ammonia-lyase(cyclizing) (EC 4.3.1.12), encoded by peg_19.
- L-Proline + NADP <=> NADPH + 1-Pyrroline-5-carboxylate + H+ in the cytosol. L-Proline:NADP+ 5-oxidoreductase (EC 1.5.1.2), encoded by peg_1780.
- L-Proline + NAD <=> 1-Pyrroline-5-carboxylate + H+ + NADH in the cytosol. L-Proline:NAD+ 5-oxidoreductase (EC 1.5.1.2), encoded by peg_1780.
- L-Proline + FAD <=> 1-Pyrroline-5-carboxylate + FADH2 in the cytosol. Proline dehydrogenase (EC 1.5.99.8), encoded by peg_481.
- H+ + ATP + N-Acetyl-L-glutamate <=> ADP + n-acetylglutamyl-phosphate in the cytosol. ATP:N-acetyl-L-glutamate 5-phosphotransferase (EC 2.7.2.8), encoded by peg_633.
- NADPH + n-acetylglutamyl-phosphate => 2-Acetamido-5-oxopentanoate + NADP + Phosphate in the cytosol. N-Acetyl-L-glutamate-5-semialdehyde:NADP+ 5-oxidoreductase (EC 1.2.1.38), encoded by peg_635.
- Acetyl-CoA + L-Glutamate => H+ + CoA + N-Acetyl-L-glutamate in the cytosol. Acetyl-CoA:L-glutamate N-acetyltransferase (EC 2.3.1.1), encoded by peg_634.
- L-Glutamate5-semialdehyde + NAD + H2O <=> 2 H+ + NADH + L-Glutamate in the cytosol. L-Glutamate 5-semialdehyde:NAD+ oxidoreductase (EC 1.2.1.88, 1.5.1.12), encoded by peg_2615.
- NAD + 4-Aminobutanal + H2O <=> GABA + 2 H+ + NADH in the cytosol. 4-aminobutanal:NAD+ 1-oxidoreductase (EC 1.2.1.-, 1.2.1.19, 1.2.1.3), encoded by peg_2120 or peg_1951.
- NADP + 4-Aminobutanal + H2O <=> NADPH + GABA + 2 H+ in the cytosol. 4-Aminobutyraldehyde:NAD+ oxidoreductase (EC 1.2.1.3), encoded by peg_2120 or peg_1951.
- L-Arginine + H2O => NH3 + Citrulline in the cytosol. L-Arginine iminohydrolase (EC 3.5.3.6), encoded by peg_2088.
- trans-4-Hydroxy-L-proline + FAD <=> 3-Hydroxy-L-1-pyrroline-5-carboxylate + FADH2 in the cytosol. trans-4-Hydroxy-L-proline:NAD+ oxidoreductase (EC 1.5.-.-), encoded by peg_481.
- L-Glutamate5-semialdehyde => 1-Pyrroline-5-carboxylate + H+ + H2O in the cytosol. L-glutamate 5-semialdehyde dehydratase (spontaneous), spontaneous (no gene).
- L-Arginine + NADPH + O2 => NADP + N-(omega)-Hydroxyarginine + H2O in the cytosol. L-Arginine,NADPH:oxygen oxidoreductase (nitric-oxide-forming) (EC 1.14.13.39), encoded by peg_1943.
- L-Arginine + H+ => Agmatine + CO2 in the cytosol. L-Arginine carboxy-lyase (EC 4.1.1.19), encoded by peg_978.
- Allophanate + 3 H+ + H2O => 2 NH3 + 2 CO2 in the cytosol. Urea-1-carboxylate amidohydrolase (EC 3.5.1.54), encoded by peg_1497 and peg_1496.
- 4-Guanidinobutanamide + H2O => NH3 + 4-Guanidinobutanoate in the cytosol. 4-Guanidinobutanamide amidohydrolase (EC 3.5.1.4), encoded by peg_1983.